Glycine, serine and threonine metabolism in an organism or community that the file does not name
Subsystem of JX_bin_15_pep (JianfengLiu1/Biohydrogen_GEMs_iMeta), a genome-scale metabolic model of an organism or community that the file does not name. It holds 4 reactions and 3 genes.
The model file names no subsystems; reactions are grouped by the subsystem or pathway that their identifiers have in BiGG, VMH, KEGG or MetaCyc, so a group may be only a fragment of its pathway.

1. Betaine-aldehyde dehydrogenase, EC 1.2.1.8
   Betaine aldehyde + H2O + NAD+ => Glycine betaine + 2 H+ + NADH  (cytosol)
   Genes: JX_bin_15_GM000517
   Rhea 15305, 15306; KEGG R02565; MetaNetX MNXR96237

2. Glycine-cleavage complex, EC 1.4.4.2
   Glycine + H+ + Lipoylprotein S2X => S Aminomethyldihydrolipoylprotein CH6NS2X + CO2  (cytosol)
   Genes: JX_bin_15_GM000989
   KEGG R03425; MetaNetX MNXR100067

3. 2-Oxobutanoate dehydrogenase, cytosolic
   2-Oxobutanoate + CoA + NAD+ => CO2 + NADH + Propanoyl-CoA  (cytosol)
   Genes: JX_bin_15_GM000989
   Rhea 33223, 33224; MetaNetX MNXR102133

4. Serine racemase, EC 5.1.1.10, 5.1.1.18
   L-Serine <=> D-Serine  (cytosol)
   Genes: JX_bin_15_GM000533
   Rhea 10980, 10981; KEGG R00589; MetaNetX MNXR104348

Genes: JX_bin_15_GM000517, JX_bin_15_GM000989, JX_bin_15_GM000533